cleanWorkspace (franciscozorrilla/Chalmers-iGEM2018): Cofactor and Prosthetic Group Biosynthesis
Organism: an organism or community that the file does not name
77 reactions.

1. 4-amino-4-deoxychorismate synthase (ADCS), EC 2.6.1.85
   chorismate + L-Glutamine → 4-amino-4-deoxychorismate + L-Glutamate  (system)

2. dihydrofolate synthase (DHFS), EC 6.3.2.12, 6.3.2.17
   ATP + Dihydropteroate + L-Glutamate → ADP + 7,8-Dihydrofolate + Phosphate  (system)

3. dihydrofolate reductase (DHFR), EC 1.5.1.3
   7,8-Dihydrofolate + NADPH ⇌ NADP+ + 5,6,7,8-Tetrahydrofolate  (system)

4. Glutamyl-tRNA synthetase (GLUTRS), EC 6.1.1, 6.1.1.17, 6.1.1.24
   ATP + L-Glutamate → AMP + L-Glutamyl-tRNA(Glu) + Diphosphate  (system)

5. O-Phospho-4-hydroxy-L-threonine:2-oxoglutarate aminotransferase (OHPBAT), EC 2.6.1.52
   L-Glutamate + 2-Oxo-3-hydroxy-4-phosphobutanoate ⇌ 2-Oxoglutarate + O-Phospho-4-hydroxy-L-threonine  (system)

6. 2-oxoglutarate decarboxylase (OXGDC2), EC 4.1.1.71
   2-Oxoglutarate + Thiamine diphosphate → CO2 + Succinate semialdehyde-thiamin diphosphate anion  (system)

7. 2-succinyl-6-hydroxy-2,4-cyclohexadiene 1-carboxylate synthase (SHCHCS2)
   Isochorismate + Succinate semialdehyde-thiamin diphosphate anion → 2-Succinyl-6-hydroxy-2,4-cyclohexadiene-1-carboxylate + Pyruvate + Thiamine diphosphate  (system)

8. 1-deoxy-D-xylulose 5-phosphate synthase (DXPS), EC 2.2.1.7
   Glyceraldehyde 3-phosphate + Pyruvate → CO2 + 1-deoxy-D-xylulose 5-phosphate  (system)

9. 1-deoxy-D-xylulose reductoisomerase (DXPRIi), EC 1.1.1.267
   1-deoxy-D-xylulose 5-phosphate + NADPH → 2-C-methyl-D-erythritol 4-phosphate + NADP+  (system)

10. 2-C-methyl-D-erythritol 4-phosphate cytidylyltransferase (MEPCT), EC 2.7.7.60
   2-C-methyl-D-erythritol 4-phosphate + CTP → 4-(cytidine 5'-diphospho)-2-C-methyl-D-erythritol + Diphosphate  (system)

11. 4-(cytidine 5'-diphospho)-2-C-methyl-D-erythritol kinase (CDPMEK), EC 2.7.1.148
   4-(cytidine 5'-diphospho)-2-C-methyl-D-erythritol + ATP → 2-phospho-4-(cytidine 5'-diphospho)-2-C-methyl-D-erythritol + ADP  (system)

12. 2-C-methyl-D-erythritol 2,4-cyclodiphosphate synthase (MECDPS), EC 4.6.1.12
   2-phospho-4-(cytidine 5'-diphospho)-2-C-methyl-D-erythritol → 2-C-methyl-D-erythritol 2,4-cyclodiphosphate + CMP  (system)

13. 2C-methyl-D-erythritol 2,4 cyclodiphosphate dehydratase (MECDPDH2)
   2-C-methyl-D-erythritol 2,4-cyclodiphosphate + NADH → 1-hydroxy-2-methyl-2-(E)-butenyl 4-diphosphate + H2O + NAD+  (system)

14. 1-hydroxy-2-methyl-2-(E)-butenyl 4-diphosphate reductase (dmpp) (DMPPS), EC 1.17.1.2
   1-hydroxy-2-methyl-2-(E)-butenyl 4-diphosphate + NADH → Dimethylallyl diphosphate + H2O + NAD+  (system)

15. 1-hydroxy-2-methyl-2-(E)-butenyl 4-diphosphate reductase (ipdp) (IPDPS), EC 1.17.1.2
   1-hydroxy-2-methyl-2-(E)-butenyl 4-diphosphate + NADH → H2O + Isopentenyl diphosphate + NAD+  (system)

16. Octaprenyl pyrophosphate synthase (OCTDPS), EC 2.5.1.90
   Farnesyl diphosphate + 5 Isopentenyl diphosphate → all-trans-Octaprenyl diphosphate + 5 Diphosphate  (system)

17. 1,4-dihydroxy-2-naphthoate octaprenyltransferase (DHNAOT4), EC 2.5.1.74
   1,4-Dihydroxy-2-naphthoate + all-trans-Octaprenyl diphosphate → 2-Demethylmenaquinol 8 + CO2 + Diphosphate  (system)

18. S-adenosylmethione:2-demthylmenaquinole methyltransferase (menaquinone 8) (AMMQLT8), EC 2.1.1.163
   2-Demethylmenaquinol 8 + S-Adenosyl-L-methionine → S-Adenosyl-L-homocysteine + Menaquinol 8  (system)

19. Undecaprenyl diphosphate synthase (UDCPDPS), EC 2.5.1, 2.5.1.31, 2.5.1.
   Farnesyl diphosphate + 8 Isopentenyl diphosphate → 8 Diphosphate + Undecaprenyl diphosphate  (system)

20. Pyridoxine 5'-phosphate synthase (PDX5PS)
   1-deoxy-D-xylulose 5-phosphate + NAD+ + O-Phospho-4-hydroxy-L-threonine → CO2 + 2 H2O + NADH + Pyridoxine 5'-phosphate + Phosphate  (system)

21. pyridoxine 5'-phosphate oxidase (PDX5POi), EC 1.4.3.5
   O2 + Pyridoxine 5'-phosphate → Hydrogen peroxide + Pyridoxal 5'-phosphate  (system)

22. D-alanine transaminase (ALATA_D2)
   D-Alanine + Pyridoxal 5'-phosphate → Pyridoxamine 5'-phosphate + Pyruvate  (system)

23. pyridoxamine 5'-phosphate oxidase (PYAM5PO), EC 1.4.3.5
   H2O + O2 + Pyridoxamine 5'-phosphate → Hydrogen peroxide + Ammonium + Pyridoxal 5'-phosphate  (system)

24. alanine transaminase (ALATA_L2)
   L-Alanine + Pyridoxal 5'-phosphate → Pyridoxamine 5'-phosphate + Pyruvate  (system)

25. thiazole phosphate synthesis (THZPSN)
   ATP + L-Cysteine + 1-deoxy-D-xylulose 5-phosphate + L-Tyrosine → 4-Hydroxy-benzyl alcohol + 4-Methyl-5-(2-phosphoethyl)-thiazole + L-Alanine + AMP + CO2 + H2O + Diphosphate  (system)

26. 8-amino-7-oxononanoate synthase (AOXSr), EC 2.3.1.47
   8-Amino-7-oxononanoate + CO2 + CoA ⇌ L-Alanine + Pimeloyl-CoA  (system)

27. thiamine-phosphate diphosphorylase (TMPPP), EC 2.5.1.3
   2-Methyl-4-amino-5-hydroxymethylpyrimidine diphosphate + 4-Methyl-5-(2-phosphoethyl)-thiazole → Diphosphate + Thiamin monophosphate  (system)

28. thiamine-phosphate kinase (TMPK), EC 2.7.4.16
   ATP + Thiamin monophosphate → ADP + Thiamine diphosphate  (system)

29. 4-Hydroxy-L-threonine synthase (4HTHRS), EC 4.2.3, 4.2.3.1
   H2O + O-Phospho-4-hydroxy-L-threonine → 4-Hydroxy-L-threonine + Phosphate  (system)

30. _4-aminobenzoate synthase (ADCL), EC 4.1.3.38
   4-amino-4-deoxychorismate → 4-Aminobenzoate + Pyruvate  (system)

31. dihydropteroate synthase (DHPS2), EC 2.5.1.15
   4-Aminobenzoate + 6-hydroxymethyl-dihydropterin pyrophosphate → Dihydropteroate + Diphosphate  (system)

32. adenosylmethionine-8-amino-7-oxononanoate transaminase (AMAOTr), EC 2.6.1.62
   S-Adenosyl-4-methylthio-2-oxobutanoate + 7,8-Diaminononanoate ⇌ 8-Amino-7-oxononanoate + S-Adenosyl-L-methionine  (system)

33. 2-Octaprenyl-6-methoxy-benzoquinol methylase (OMBZLM), EC 2.1.1.201
   2-Octaprenyl-6-methoxy-1,4-benzoquinol + S-Adenosyl-L-methionine → 2-Octaprenyl-3-methyl-6-methoxy- 1,4-benzoquinol + S-Adenosyl-L-homocysteine  (system)

34. 4-amino-2-methyl-5-phosphomethylpyrimidine synthetase (AMPMS2)
   5-amino-1-(5-phospho-D-ribosyl)imidazole + H2O + NAD+ → 4-Amino-2-methyl-5-phosphomethylpyrimidine + 2 Formate + NADH  (system)

35. phosphomethylpyrimidine kinase (PMPK), EC 2.7.4.7
   4-Amino-2-methyl-5-phosphomethylpyrimidine + ATP → 2-Methyl-4-amino-5-hydroxymethylpyrimidine diphosphate + ADP  (system)

36. aspartate 1-decarboxylase (ASP1DC), EC 4.1.1.11, 4.1.1.15
   L-Aspartate → beta-Alanine + CO2  (system)

37. pantothenate synthase (PANTS), EC 6.3.2.1
   beta-Alanine + ATP + (R)-Pantoate → AMP + (R)-Pantothenate + Diphosphate  (system)

38. L-aspartate oxidase (ASPO3)
   L-Aspartate + Ubiquinone-8 → Iminoaspartate + Ubiquinol-8  (system)

39. quinolinate synthase (QULNS), EC 2.5.1.72
   Dihydroxyacetone phosphate + Iminoaspartate → 2 H2O + Phosphate + Quinolinate  (system)

40. nicotinate-nucleotide diphosphorylase (carboxylating) (NNDPR), EC 2.4.2.19
   5-Phospho-alpha-D-ribose 1-diphosphate + Quinolinate → CO2 + Nicotinate D-ribonucleotide + Diphosphate  (system)

41. L-aspartate oxidase (ASPO4)
   L-Aspartate + Menaquinone 8 → Iminoaspartate + Menaquinol 8  (system)

42. L-aspartate oxidase (ASPO5), EC 1.5.99
   L-Aspartate + Fumarate → Iminoaspartate + Succinate  (system)

43. L-aspartate oxidase (ASPO6), EC 1.4.3.16
   L-Aspartate + O2 → Hydrogen peroxide + Iminoaspartate  (system)

44. 3,4-Dihydroxy-2-butanone-4-phosphate synthase (DB4PS), EC 4.1.99.12
   D-Ribulose 5-phosphate → 3,4-dihydroxy-2-butanone 4-phosphate + Formate  (system)

45. riboflavin synthase (RBFSa), EC 2.5.1.78, 2.5.1.9
   4-(1-D-Ribitylamino)-5-aminouracil + 3,4-dihydroxy-2-butanone 4-phosphate → 6,7-Dimethyl-8-(1-D-ribityl)lumazine + 2 H2O + Phosphate  (system)

46. riboflavin synthase (RBFSb), EC 2.5.1.9
   2 6,7-Dimethyl-8-(1-D-ribityl)lumazine → 4-(1-D-Ribitylamino)-5-aminouracil + Riboflavin  (system)

47. riboflavin kinase (RBFK), EC 2.7.1.26
   ATP + Riboflavin → ADP + FMN  (system)

48. FMN adenylyltransferase (FMNAT), EC 2.7.7.2
   ATP + FMN → FAD + Diphosphate  (system)

49. dethiobiotin synthase (DBTS), EC 6.3.3.3
   ATP + CO2 + 7,8-Diaminononanoate → ADP + Dethiobiotin + Phosphate  (system)

50. diaminohydroxyphosphoribosylaminopryrimidine deaminase (25drapp) (DHPPDA2), EC 3.5.4.26
   2,5-Diamino-6-(ribosylamino)-4-(3H)-pyrimidinone 5'-phosphate + H2O → 5-Amino-6-(5'-phosphoribosylamino)uracil + Ammonium  (system)

51. 5-amino-6-(5-phosphoribosylamino)uracil reductase (APRAUR), EC 1.1.1.193
   5-Amino-6-(5'-phosphoribosylamino)uracil + NADPH → 5-Amino-6-(5'-phosphoribitylamino)uracil + NADP+  (system)

52. 1-Deoxy-D-xylulose kinase (DXYLK), EC 2.7.1
   ATP + 1-deoxy-D-xylulose → ADP + 1-deoxy-D-xylulose 5-phosphate  (system)

53. GDP diphosphokinase (GDPDPK), EC 2.7.6.5
   ATP + GDP → AMP + Guanosine 3',5'-bis(diphosphate)  (system)

54. guanosine-3',5'-bis(diphosphate) 3'-diphosphatase (PPGPPDP), EC 3.1.7.2
   H2O + Guanosine 3',5'-bis(diphosphate) → GDP + Diphosphate  (system)

55. GTP cyclohydrolase I (GTPCI), EC 3.5.4.16
   GTP + H2O → 2-Amino-4-hydroxy-6-(erythro-1,2,3-trihydroxypropyl)dihydropteridine triphosphate + Formate  (system)

56. Dihydroneopterin triphosphate pyrophosphatase (DNTPPA), EC 3.6.1.67
   2-Amino-4-hydroxy-6-(erythro-1,2,3-trihydroxypropyl)dihydropteridine triphosphate + H2O → Diphosphate + Dihydroneopterin monophosphate  (system)

57. Dihydroneopterin monophosphate dephosphorylase (DNMPPA), EC 3.6.1, 3.6.1.-
   H2O + Dihydroneopterin monophosphate → Phosphate + Dihydroneopterin  (system)

58. dihydroneopterin aldolase (DHNPA2)
   Dihydroneopterin → 6-hydroxymethyl dihydropterin + Glycolaldehyde  (system)

59. 6-hydroxymethyl-dihydropterin pyrophosphokinase (HPPK2), EC 2.7.6.3
   ATP + 6-hydroxymethyl dihydropterin → 6-hydroxymethyl-dihydropterin pyrophosphate + AMP  (system)

60. GTP diphosphokinase (GTPDPK), EC 2.7.6.5
   ATP + GTP → AMP + Guanosine 3'-diphosphate 5'-triphosphate  (system)

61. hydroxymethylpyrimidine kinase (ATP) (HMPK1), EC 2.7.1.49
   4-Amino-5-hydroxymethyl-2-methylpyrimidine + ATP → 4-Amino-2-methyl-5-phosphomethylpyrimidine + ADP  (system)

62. Isochorismate Synthase (ICHORSi)
   chorismate → Isochorismate  (system)

63. 3-methyl-2-oxobutanoate hydroxymethyltransferase (MOHMT), EC 2.1.2.11
   3-Methyl-2-oxobutanoate + H2O + 5,10-Methylenetetrahydrofolate → 2-Dehydropantoate + 5,6,7,8-Tetrahydrofolate  (system)

64. 2-dehydropantoate 2-reductase (DPR), EC 1.1.1.169
   2-Dehydropantoate + NADPH → NADP+ + (R)-Pantoate  (system)

65. NAD diphosphatase (NADDP), EC 3.6.1.22, 3.6.1.9
   H2O + NAD+ → AMP + NMN  (system)

66. nicotinamide-nucleotide adenylyltransferase (NMNAT), EC 2.7.7.1, 2.7.7.18
   ATP + NMN → NAD+ + Diphosphate  (system)

67. NAD kinase (NADK), EC 2.7.1.23
   ATP + NAD+ → ADP + NADP+  (system)

68. nicotinic acid mononucleotide pyrophosphorylase (NAMNPP), EC 6.3.4.21
   ATP + H2O + Nicotinate + 5-Phospho-alpha-D-ribose 1-diphosphate → ADP + Nicotinate D-ribonucleotide + Phosphate + Diphosphate  (system)

69. naphthoate synthase (NPHS), EC 4.1.3.36
   O-Succinylbenzoyl-CoA → CoA + 1,4-Dihydroxy-2-naphthoate  (system)

70. Erythronate 4-phosphate (4per) dehydrogenase (PERD), EC 1.1.1.290
   NADH + 2-Oxo-3-hydroxy-4-phosphobutanoate ⇌ 4-Phospho-D-erythronate + NAD+  (system)

71. Erythrose 4-phosphate dehydrogenase (E4PD), EC 1.2.1.72
   D-Erythrose 4-phosphate + H2O + NAD+ ⇌ 4-Phospho-D-erythronate + NADH  (system)

72. phosphopantothenate-cysteine ligase (PPNCL2), EC 6.3.2.5
   D-4'-Phosphopantothenate + CTP + L-Cysteine → N-((R)-4-Phosphopantothenoyl)-L-cysteine + CMP + Diphosphate  (system)

73. phosphopantothenoylcysteine decarboxylase (PPCDC), EC 4.1.1.36
   N-((R)-4-Phosphopantothenoyl)-L-cysteine → CO2 + Pantetheine 4'-phosphate  (system)

74. pantetheine-phosphate adenylyltransferase (PTPATi), EC 2.7.7.3
   ATP + Pantetheine 4'-phosphate → Dephospho-CoA + Diphosphate  (system)

75. pyridoxamine kinase (PYDAMK), EC 2.7.1.35
   ATP + Pyridoxamine → ADP + Pyridoxamine 5'-phosphate  (system)

76. pyridoxal kinase (PYDXK), EC 2.7.1.35
   ATP + Pyridoxal → ADP + Pyridoxal 5'-phosphate  (system)

77. pyridoxine kinase (PYDXNK), EC 2.7.1.35
   ATP + Pyridoxine → ADP + Pyridoxine 5'-phosphate  (system)